YL45 (AGStecher/OMM12-Resource): pyrimidine deoxyribonucleotides dephosphorylation
Organism: Turicimonas muris
15 reactions and 1 gene.

- H2O + NAD → 2 H+ + AMP + Nicotinamide ribonucleotide in the cytosol. NAD+ phosphohydrolase (EC 3.6.1.23, 3.6.1.9, 3.6.1.19), encoded by QQQ96275_1.
- H2O + FAD → 2 H+ + AMP + FMN in the cytosol. FAD nucleotidohydrolase (EC 3.6.1.23, 3.6.1.9, 3.6.1.19), encoded by QQQ96275_1.
- H2O + UDP-glucose → 2 H+ + UMP + Glucose-1-phosphate in the cytosol. UDP-glucose glucophosphohydrolase (EC 3.6.1.23, 3.6.1.9, 3.6.1.19), encoded by QQQ96275_1.
- H2O + GTP → PPi + 2 H+ + GMP in the cytosol. GTP diphosphohydrolase (diphosphate-forming) (EC 3.6.1.23, 3.6.1.9, 3.6.1.19), encoded by QQQ96275_1.
- H2O + 3-phosphoadenylylsulfate → 2 H+ + Adenosine 3-5-bisphosphate + Sulfate in the cytosol. 3'-phosphoadenylyl-sulfate sulfohydrolase (EC 3.6.1.23, 3.6.1.9, 3.6.1.19), encoded by QQQ96275_1.
- H2O + UTP → PPi + 2 H+ + UMP in the cytosol. Uridine triphosphate pyrophosphohydrolase (EC 3.6.1.23, 3.6.1.9, 3.6.1.19), encoded by QQQ96275_1.
- H2O + ITP → PPi + 2 H+ + IMP in the cytosol. Inosine 5'-triphosphate pyrophosphohydrolase (EC 3.6.1.23, 3.6.1.9, 3.6.1.19), encoded by QQQ96275_1.
- H2O + dGTP → PPi + 2 H+ + dGMP in the cytosol. 2'-Deoxyguanosine 5'-triphosphate diphosphohydrolase (EC 3.6.1.23, 3.6.1.9, 3.6.1.19), encoded by QQQ96275_1.
- H2O + dUTP → PPi + 2 H+ + dUMP in the cytosol. dUTP nucleotidohydrolase (EC 3.6.1.23, 3.6.1.9, 3.6.1.19), encoded by QQQ96275_1.
- H2O + XTP → PPi + 2 H+ + XMP in the cytosol. XTP pyrophosphohydrolase (EC 3.6.1.23, 3.6.1.9, 3.6.1.19), encoded by QQQ96275_1.
- H2O + Deamido-NAD → 2 H+ + AMP + Nicotinate ribonucleotide in the cytosol. Deamino-NAD+ nucleotidohydrolase (EC 3.6.1.23, 3.6.1.9, 3.6.1.19), encoded by QQQ96275_1.
- H2O + Dephospho-CoA → 2 H+ + AMP + Phosphopantetheine in the cytosol. Dephospho-CoA nucleotidohydrolase (EC 3.6.1.23, 3.6.1.9, 3.6.1.19), encoded by QQQ96275_1.
- H2O + dITP → PPi + 2 H+ + dIMP in the cytosol. 2'-Deoxyinosine-5'-triphosphate pyrophosphohydrolase (EC 3.6.1.23, 3.6.1.9, 3.6.1.19), encoded by QQQ96275_1.
- H2O + Dinucleotide → 2 Mononucleotide in the cytosol. Dinucleotide nucleotidohydrolase (EC 3.6.1.23, 3.6.1.9, 3.6.1.19), encoded by QQQ96275_1.
- H2O + 6-Thioinosine-5'-triphosphate → PPi + H+ + 6-Thioinosine 5'-monophosphate in the cytosol. inosine triphosphate pyrophosphatase (EC 3.6.1.23, 3.6.1.9, 3.6.1.19), encoded by QQQ96275_1.